One subsystem of 450.90 (emmamglass/PATHGENN), a genome-scale metabolic model of Legionella longbeachae: 5 reactions and 17 genes.
The model file names no subsystems; reactions are grouped by the subsystem or pathway that their identifiers have in BiGG, VMH, KEGG or MetaCyc, so a group may be only a fragment of its pathway.
Identifiers like sno:Snov_3279 are KEGG genes, often of other species, which seem to stand in for this genome's matching genes.

1. ATP:selenate adenylyltransferase, EC 2.7.7.4
   Selenate + ATP <-> PPi + Adenylylselenate  (cytosol)
   Genes: sno:Snov_3279 or pmob:HG718_01310 or arb:A9P82_09380 or azz:DEW08_13305 or dex:HWD60_19045 or nde:NIDE0411 or taz:TREAZ_1731

2. Hydrogen selenide:NADP+ oxidoreductase, EC 1.8.1.-, 1.8.1.9
   Selenite + 3 NADPH + 4 H+ <-> Selenide + 3 H2O + 3 NADP  (cytosol)
   Genes: llo:LLO_2325 or ipo:Ilyop_2474 or ccun:CCUN_1331 or mter:4434518_02166 or hdl:HALDL1_09755 or tfa:BW733_11380

3. Selenide,Water Dikinase, EC 2.7.9.3
   H2O + ATP + Selenide <-> Selenophosphate + Phosphate + AMP + H+  (cytosol)
   Genes: bmed:GYM46_14115 or micc:AUP74_00376

4. methaneselenol:NADP+ oxidoreductase, EC 1.8.1.9
   Methylselenic acid + 2 NADPH + 3 H+ <-> Methaneselenol + 2 H2O + 2 NADP  (cytosol)
   Genes: llo:LLO_2325 or ipo:Ilyop_2474 or ccun:CCUN_1331 or mter:4434518_02166 or hdl:HALDL1_09755 or tfa:BW733_11380

5. Selenocystathionine L-homocysteine-lyase (deaminating), EC 4.4.1.8
   Selenocystathionine + H2O <-> NH3 + Pyruvate + Selenohomocysteine  (cytosol)
   Genes: llo:LLO_0841 or tta:Theth_1508

Subsystem: Selenocompound metabolism